Alternate Carbon Metabolism in Mycoplasmoides genitalium G37
Subsystem of Suthers2009 - Genome-scale metabolic network of Mycoplasma genitalium (iPS189) (SystemsBioinformatics/ecmtool), a genome-scale metabolic model of Mycoplasmoides genitalium G37. It holds 7 reactions and 3 genes.
The model file names no subsystems; reactions are grouped by the subsystem or pathway that their identifiers have in BiGG, VMH, KEGG or MetaCyc, so a group may be only a fragment of its pathway.

1. aldehyde dehydrogenase (acetaldehyde, NAD) (ALDD2x), EC 1.2.1.3, 1.2.1.5
   Acetaldehyde + H2O + Nicotinamide adenine dinucleotide <=> Acetate + 2 H+ + Nicotinamide adenine dinucleotide - reduced  (cytoplasm)

2. aldehyde dehydrogenase (acetaldehyde, NADP) (ALDD2y), EC 1.2.1.-, 1.2.1.4, 1.2.1.5
   Acetaldehyde + H2O + Nicotinamide adenine dinucleotide phosphate <=> Acetate + 2 H+ + Nicotinamide adenine dinucleotide phosphate - reduced  (cytoplasm)

3. glycerol kinase (GLYK), EC 2.7.1.30
   ATP + Glycerol => ADP + Glycerol 3-phosphate + H+  (cytoplasm)
   Genes: MG038

4. ribokinase (RBK), EC 2.7.1.15
   ATP + D-Ribose => ADP + H+ + alpha-D-Ribose 5-phosphate  (cytoplasm)

5. phosphoglucomutase (PGMT), EC 5.4.2.2, 5.4.2.5, 5.4.2.8
   D-Glucose 1-phosphate <=> D-Glucose 6-phosphate  (cytoplasm)

6. phosphomannomutase (PMANM), EC 5.4.2.8
   D-Mannose 1-phosphate <=> D-Mannose 6-phosphate  (cytoplasm)
   Genes: MG053

7. UDPglucose 4-epimerase (UDPG4E), EC 5.1.3.2
   UDPglucose <=> UDPgalactose  (cytoplasm)
   Genes: MG118